Pathway: Biosynthesis of secondary metabolites - Synechocystis sp. PCC 7338 (part 1 of 2)
KEGG pathway synh01110
Organism: Synechocystis sp. PCC 7338 (Prokaryotes > Bacteria > Cyanobacteriota > Synechocystis)
Derived from the reference map by orthology, which does not show that the pathway is active here.
Only part of this genome's gene assignments is listed here.
Class: Pathway map

## Valine/isoleucine biosynthesis, pyruvate => valine / 2-oxobutanoate => isoleucine (module M00019, complete in this genome)
Step 1: Pyruvate <=> (S)-2-Acetolactate. (S)-2-Acetolactate + CO2 <=> 2 Pyruvate (R00226, EC 2.2.1.6). Catalysed by acetolactate synthase I/II/III large subunit: HTZ78_10125; acetolactate synthase I/III small subunit: ilvN (HTZ78_08275).
Step 2: (S)-2-Acetolactate <=> 3-Hydroxy-3-methyl-2-oxobutanoic acid (R05071, EC 1.1.1.86). Catalysed by ketol-acid reductoisomerase: ilvC (HTZ78_08000).
Step 3: 3-Hydroxy-3-methyl-2-oxobutanoic acid <=> (R)-2,3-Dihydroxy-3-methylbutanoate. (R)-2,3-Dihydroxy-3-methylbutanoate + NADP+ <=> 3-Hydroxy-3-methyl-2-oxobutanoic acid + NADPH + H+ (R04440, EC 1.1.1.86). Catalysed by ketol-acid reductoisomerase: ilvC.
- Alternative to steps 2-3: (S)-2-Acetolactate => (R)-2,3-Dihydroxy-3-methylbutanoate. (R)-2,3-Dihydroxy-3-methylbutanoate + NADP+ <=> (S)-2-Acetolactate + NADPH + H+ (R04439, EC 1.1.1.86). Catalysed by ketol-acid reductoisomerase: ilvC.
Step 4: (R)-2,3-Dihydroxy-3-methylbutanoate <=> 3-Methyl-2-oxobutanoic acid. (R)-2,3-Dihydroxy-3-methylbutanoate <=> 3-Methyl-2-oxobutanoic acid + H2O (R04441, EC 4.2.1.9). Catalysed by dihydroxy-acid dehydratase: ilvD (HTZ78_11395).
Step 5: 3-Methyl-2-oxobutanoic acid <=> L-Valine. L-Valine + 2-Oxoglutarate <=> 3-Methyl-2-oxobutanoic acid + L-Glutamate (R01214, EC 2.6.1.42). Catalysed by branched-chain amino acid aminotransferase: HTZ78_09930.
Step 6: New starting compound: 2-Oxobutanoate <=> (S)-2-Aceto-2-hydroxybutanoate. Pyruvate + 2-Oxobutanoate <=> (S)-2-Aceto-2-hydroxybutanoate + CO2 (R08648, EC 2.2.1.6). Catalysed by acetolactate synthase I/II/III large subunit: HTZ78_10125; acetolactate synthase I/III small subunit: ilvN.
Step 7: (S)-2-Aceto-2-hydroxybutanoate <=> (R)-3-Hydroxy-3-methyl-2-oxopentanoate (R05069, EC 1.1.1.86). Catalysed by ketol-acid reductoisomerase: ilvC.
Step 8: (R)-3-Hydroxy-3-methyl-2-oxopentanoate <=> (R)-2,3-Dihydroxy-3-methylpentanoate. (R)-2,3-Dihydroxy-3-methylpentanoate + NADP+ <=> (R)-3-Hydroxy-3-methyl-2-oxopentanoate + NADPH + H+ (R05068, EC 1.1.1.86). Catalysed by ketol-acid reductoisomerase: ilvC.
Step 9: (R)-2,3-Dihydroxy-3-methylpentanoate <=> (S)-3-Methyl-2-oxopentanoic acid. (R)-2,3-Dihydroxy-3-methylpentanoate <=> (S)-3-Methyl-2-oxopentanoic acid + H2O (R05070, EC 4.2.1.9). Catalysed by dihydroxy-acid dehydratase: ilvD.
Step 10: (S)-3-Methyl-2-oxopentanoic acid <=> L-Isoleucine. L-Isoleucine + 2-Oxoglutarate <=> (S)-3-Methyl-2-oxopentanoic acid + L-Glutamate (R02199, EC 2.6.1.42). Catalysed by branched-chain amino acid aminotransferase: HTZ78_09930.

## Heme biosynthesis, plants and bacteria, glutamate => heme (module M00121, complete in this genome)
Step 1: L-Glutamate <=> L-Glutamyl-tRNA(Glu). Reaction R05578.
Step 2: L-Glutamyl-tRNA(Glu) <=> (S)-4-Amino-5-oxopentanoate. L-Glutamyl-tRNA(Glu) + NADPH + H+ <=> (S)-4-Amino-5-oxopentanoate + tRNA(Glu) + NADP+ (R04109, EC 1.2.1.70). Catalysed by glutamyl-tRNA reductase: hemA (HTZ78_14245).
Step 3: (S)-4-Amino-5-oxopentanoate <=> 5-Aminolevulinate. 5-Aminolevulinate <=> (S)-4-Amino-5-oxopentanoate (R02272, EC 5.4.3.8). Catalysed by glutamate-1-semialdehyde 2,1-aminomutase: hemL (HTZ78_02900).
Step 4: 5-Aminolevulinate <=> Porphobilinogen. 2 5-Aminolevulinate <=> Porphobilinogen + 2 H2O (R00036, EC 4.2.1.24). Catalysed by porphobilinogen synthase: hemB (HTZ78_00420), hemB (HTZ78_12435).
Step 5: Porphobilinogen <=> Hydroxymethylbilane. 4 Porphobilinogen + H2O <=> Hydroxymethylbilane + 4 Ammonia (R00084, EC 2.5.1.61). Catalysed by hydroxymethylbilane synthase: hemC (HTZ78_14470).
Step 6: Hydroxymethylbilane <=> Uroporphyrinogen III. Hydroxymethylbilane <=> Uroporphyrinogen III + H2O (R03165, EC 4.2.1.75). Catalysed by uroporphyrinogen III methyltransferase / synthase: cobA (HTZ78_15345).
Step 7: Uroporphyrinogen III <=> Coproporphyrinogen III. Reaction R03197.
Step 8: Coproporphyrinogen III <=> Protoporphyrinogen IX. Coproporphyrinogen III + Oxygen <=> Protoporphyrinogen IX + 2 CO2 + 2 H2O (R03220, EC 1.3.3.3). Catalysed by coproporphyrinogen III oxidase: hemF (HTZ78_13635). Alternatively: Coproporphyrinogen III + 2 S-Adenosyl-L-methionine <=> Protoporphyrinogen IX + 2 CO2 + 2 L-Methionine + 2 5'-Deoxyadenosine (R06895, EC 1.3.98.3). Catalysed by oxygen-independent coproporphyrinogen III oxidase: hemN (HTZ78_15550).
Step 9: Protoporphyrinogen IX => Protoporphyrin. Protoporphyrinogen IX + 3 Acceptor <=> Protoporphyrin + 3 Reduced acceptor (R12605, EC 1.3.99.-). Catalysed by protoporphyrinogen IX oxidase: hemJ (HTZ78_00125).
Step 10: Protoporphyrin <=> Heme. Reaction R00310.

## C5 isoprenoid biosynthesis, non-mevalonate pathway (module M00096, complete in this genome)
Step 1: D-Glyceraldehyde 3-phosphate + Pyruvate <=> 1-Deoxy-D-xylulose 5-phosphate. Reaction R05636.
Step 2: 1-Deoxy-D-xylulose 5-phosphate <=> 2-C-Methyl-D-erythritol 4-phosphate. 2-C-Methyl-D-erythritol 4-phosphate + NADP+ <=> 1-Deoxy-D-xylulose 5-phosphate + NADPH + H+ (R05688, EC 1.1.1.267). Catalysed by 1-deoxy-D-xylulose-5-phosphate reductoisomerase: dxr (HTZ78_02910).
Step 3: 2-C-Methyl-D-erythritol 4-phosphate <=> 4-(Cytidine 5'-diphospho)-2-C-methyl-D-erythritol. 2-C-Methyl-D-erythritol 4-phosphate + CTP <=> 4-(Cytidine 5'-diphospho)-2-C-methyl-D-erythritol + Diphosphate (R05633, EC 2.7.7.60). Catalysed by 2-C-methyl-D-erythritol 4-phosphate cytidylyltransferase: HTZ78_13245.
Step 4: 4-(Cytidine 5'-diphospho)-2-C-methyl-D-erythritol <=> 2-Phospho-4-(cytidine 5'-diphospho)-2-C-methyl-D-erythritol. Reaction R05634.
Step 5: 2-Phospho-4-(cytidine 5'-diphospho)-2-C-methyl-D-erythritol <=> 2-C-Methyl-D-erythritol 2,4-cyclodiphosphate. 2-Phospho-4-(cytidine 5'-diphospho)-2-C-methyl-D-erythritol <=> 2-C-Methyl-D-erythritol 2,4-cyclodiphosphate + CMP (R05637, EC 4.6.1.12). Catalysed by 2-C-methyl-D-erythritol 2,4-cyclodiphosphate synthase: HTZ78_10570.
Step 6: 2-C-Methyl-D-erythritol 2,4-cyclodiphosphate <=> 1-Hydroxy-2-methyl-2-butenyl 4-diphosphate. 2-C-Methyl-D-erythritol 2,4-cyclodiphosphate + 2 Reduced ferredoxin <=> 1-Hydroxy-2-methyl-2-butenyl 4-diphosphate + H2O + 2 Oxidized ferredoxin (R08689, EC 1.17.7.1). Catalysed by (E)-4-hydroxy-3-methylbut-2-enyl-diphosphate synthase: ispG (HTZ78_14410). Alternatively: 1-Hydroxy-2-methyl-2-butenyl 4-diphosphate + H2O + Oxidized flavodoxin <=> 2-C-Methyl-D-erythritol 2,4-cyclodiphosphate + Reduced flavodoxin (R10859, EC 1.17.7.3). Catalysed by (E)-4-hydroxy-3-methylbut-2-enyl-diphosphate synthase: ispG.
Step 7: 1-Hydroxy-2-methyl-2-butenyl 4-diphosphate <=> Isopentenyl diphosphate. Reaction R05884.
Step 8: Isopentenyl diphosphate <=> Dimethylallyl diphosphate. Reaction R01123.

## Ornithine-ammonia cycle (module M00978, complete in this genome)
Step 1: Ammonia <=> L-Glutamine. Reaction R00253.
Step 2: L-Glutamine <=> Carbamoyl phosphate. 2 ATP + L-Glutamine + HCO3- + H2O <=> 2 ADP + Orthophosphate + L-Glutamate + Carbamoyl phosphate (R00575, EC 6.3.5.5). Catalysed by carbamoyl-phosphate synthase large subunit: carB (HTZ78_02390); carbamoyl-phosphate synthase small subunit: carA (HTZ78_02045).
Step 3: Carbamoyl phosphate <=> L-Citrulline. Carbamoyl phosphate + L-Ornithine <=> Orthophosphate + L-Citrulline (R01398, EC 2.1.3.3). Catalysed by ornithine carbamoyltransferase: argF (HTZ78_17030).
Step 4: L-Citrulline <=> N-(L-Arginino)succinate. ATP + L-Citrulline + L-Aspartate <=> AMP + Diphosphate + N-(L-Arginino)succinate (R01954, EC 6.3.4.5). Catalysed by argininosuccinate synthase: argG (HTZ78_03555).
Step 5: N-(L-Arginino)succinate <=> L-Arginine. N-(L-Arginino)succinate <=> Fumarate + L-Arginine (R01086, EC 4.3.2.1). Catalysed by argininosuccinate lyase: argH (HTZ78_01410).
Step 6: L-Arginine <=> CO2 + Ammonia. L-Arginine + 2 H2O <=> L-Ornithine + CO2 + 2 Ammonia (R13308, EC 3.5.3.27). Catalysed by arginine dihydrolase / ornithine cyclodeaminase: HTZ78_08690.

## Tryptophan biosynthesis, chorismate => tryptophan (module M00023, complete in this genome)
Step 1: Chorismate <=> Anthranilate. Chorismate + Ammonia <=> Anthranilate + Pyruvate + H2O (R00985, EC 4.1.3.27). Catalysed by anthranilate synthase component I: trpE (HTZ78_05700); anthranilate synthase component II: HTZ78_08295. Alternatively: Chorismate + L-Glutamine <=> Anthranilate + Pyruvate + L-Glutamate (R00986, EC 4.1.3.27). Catalysed by anthranilate synthase component I: trpE; anthranilate synthase component II: HTZ78_08295.
Step 2: Anthranilate <=> N-(5-Phospho-D-ribosyl)anthranilate. Reaction R01073.
Step 3: N-(5-Phospho-D-ribosyl)anthranilate <=> 1-(2-Carboxyphenylamino)-1-deoxy-D-ribulose 5-phosphate. Reaction R03509.
Step 4: 1-(2-Carboxyphenylamino)-1-deoxy-D-ribulose 5-phosphate <=> Indoleglycerol phosphate. 1-(2-Carboxyphenylamino)-1-deoxy-D-ribulose 5-phosphate <=> Indoleglycerol phosphate + CO2 + H2O (R03508, EC 4.1.1.48). Catalysed by indole-3-glycerol phosphate synthase: trpC (HTZ78_17115).
Step 5: Indoleglycerol phosphate <=> L-Tryptophan. L-Serine + Indoleglycerol phosphate <=> L-Tryptophan + D-Glyceraldehyde 3-phosphate + H2O (R02722, EC 4.2.1.20). Catalysed by tryptophan synthase alpha chain: trpA (HTZ78_04005); tryptophan synthase beta chain: trpB (HTZ78_09255).

## Leucine biosynthesis, 2-oxoisovalerate => 2-oxoisocaproate (module M00432, complete in this genome)
Step 1: 3-Methyl-2-oxobutanoic acid + Acetyl-CoA <=> alpha-Isopropylmalate. alpha-Isopropylmalate + CoA <=> Acetyl-CoA + 3-Methyl-2-oxobutanoic acid + H2O (R01213, EC 2.3.3.13). Catalysed by 2-isopropylmalate synthase: HTZ78_10815.
Step 2: alpha-Isopropylmalate <=> (2R,3S)-3-Isopropylmalate. alpha-Isopropylmalate <=> 2-Isopropylmaleate + H2O (R03968, EC 4.2.1.33). Catalysed by 3-isopropylmalate/(R)-2-methylmalate dehydratase large subunit: leuC (HTZ78_06795); 3-isopropylmalate/(R)-2-methylmalate dehydratase small subunit: leuD (HTZ78_11175). Then: (2R,3S)-3-Isopropylmalate <=> 2-Isopropylmaleate + H2O (R04001, EC 4.2.1.33). Catalysed by 3-isopropylmalate/(R)-2-methylmalate dehydratase large subunit: leuC; 3-isopropylmalate/(R)-2-methylmalate dehydratase small subunit: leuD.
Step 3: (2R,3S)-3-Isopropylmalate => 4-Methyl-2-oxopentanoate. (2R,3S)-3-Isopropylmalate + NAD+ <=> (2S)-2-Isopropyl-3-oxosuccinate + NADH + H+ (R04426, EC 1.1.1.85). Catalysed by 3-isopropylmalate dehydrogenase: leuB (HTZ78_00715). Then: 4-Methyl-2-oxopentanoate + CO2 <=> (2S)-2-Isopropyl-3-oxosuccinate (R01652). Non-enzymatic.

## Zeaxanthin biosynthesis, lycopene => beta-carotene => zeaxanthin (module M01045, complete in this genome)
Step 1: Lycopene <=> gamma-Carotene (R05341, EC 5.5.1.19). Catalysed by lycopene cyclase CruP: HTZ78_09800.
Step 2: gamma-Carotene <=> beta-Carotene (R03824, EC 5.5.1.19). Catalysed by lycopene cyclase CruP: HTZ78_09800.
Step 3: beta-Carotene <=> beta-Cryptoxanthin. beta-Carotene + 2 Reduced ferredoxin + H+ + Oxygen <=> beta-Cryptoxanthin + 2 Oxidized ferredoxin + H2O (R07558, EC 1.14.13.-). Catalysed by beta-carotene hydroxylase: HTZ78_10560.
Step 4: beta-Cryptoxanthin <=> Zeaxanthin. beta-Cryptoxanthin + 2 Reduced ferredoxin + H+ + Oxygen <=> Zeaxanthin + 2 Oxidized ferredoxin + H2O (R07559, EC 1.14.13.-). Catalysed by beta-carotene hydroxylase: HTZ78_10560.

## dTDP-L-Rha biosynthesis, Glc-1P => dTDP-L-Rha (module M00793, complete in this genome)
Step 1: D-Glucose 1-phosphate <=> dTDP-glucose. Reaction R02328.
Step 2: dTDP-glucose <=> dTDP-4-oxo-6-deoxy-D-glucose. dTDP-glucose <=> dTDP-4-oxo-6-deoxy-D-glucose + H2O (R06513, EC 4.2.1.46). Catalysed by dTDP-glucose 4,6-dehydratase: rfbB (HTZ78_06760).
Step 3: dTDP-4-oxo-6-deoxy-D-glucose <=> dTDP-4-dehydro-beta-L-rhamnose (R06514, EC 5.1.3.13). Catalysed by dTDP-4-dehydrorhamnose 3,5-epimerase: rfbC (HTZ78_02430).
Step 4: dTDP-4-dehydro-beta-L-rhamnose <=> dTDP-L-rhamnose. dTDP-L-rhamnose + NADP+ <=> dTDP-4-dehydro-beta-L-rhamnose + NADPH + H+ (R02777, EC 1.1.1.133). Catalysed by dTDP-4-dehydrorhamnose reductase: rfbD (HTZ78_01150).

## Histidine biosynthesis, PRPP => histidine (module M00026, partly present)
Step 1: 5-Phospho-alpha-D-ribose 1-diphosphate <=> 1-(5-Phospho-D-ribosyl)-ATP. Reaction R01071.
Step 2: 1-(5-Phospho-D-ribosyl)-ATP <=> Phosphoribosyl-AMP. 1-(5-Phospho-D-ribosyl)-ATP + H2O <=> Phosphoribosyl-AMP + Diphosphate (R04035, EC 3.6.1.31). Catalysed by phosphoribosyl-AMP cyclohydrolase / phosphoribosyl-ATP pyrophosphohydrolase: HTZ78_06405.
Step 3: Phosphoribosyl-AMP <=> 5-(5-Phospho-D-ribosylaminoformimino)-1-(5-phosphoribosyl)-imidazole-4-carboxamide. Phosphoribosyl-AMP + H2O <=> 5-(5-Phospho-D-ribosylaminoformimino)-1-(5-phosphoribosyl)-imidazole-4-carboxamide (R04037, EC 3.5.4.19). Catalysed by phosphoribosyl-AMP cyclohydrolase / phosphoribosyl-ATP pyrophosphohydrolase: HTZ78_06405.
Step 4: 5-(5-Phospho-D-ribosylaminoformimino)-1-(5-phosphoribosyl)-imidazole-4-carboxamide <=> N-(5'-Phospho-D-1'-ribulosylformimino)-5-amino-1-(5''-phospho-D-ribosyl)-4-imidazolecarboxamide (R04640, EC 5.3.1.16). Catalysed by phosphoribosylformimino-5-aminoimidazole carboxamide ribotide isomerase: hisA (HTZ78_07990).
Step 5: N-(5'-Phospho-D-1'-ribulosylformimino)-5-amino-1-(5''-phospho-D-ribosyl)-4-imidazolecarboxamide <=> D-erythro-1-(Imidazol-4-yl)glycerol 3-phosphate. N-(5'-Phospho-D-1'-ribulosylformimino)-5-amino-1-(5''-phospho-D-ribosyl)-4-imidazolecarboxamide + L-Glutamine <=> D-erythro-1-(Imidazol-4-yl)glycerol 3-phosphate + 1-(5'-Phosphoribosyl)-5-amino-4-imidazolecarboxamide + L-Glutamate (R04558, EC 4.3.2.10). Catalysed by imidazole glycerol-phosphate synthase subunit HisF: hisF (HTZ78_10510); imidazole glycerol-phosphate synthase subunit HisH: hisH (HTZ78_03170).
Step 6: D-erythro-1-(Imidazol-4-yl)glycerol 3-phosphate <=> 3-(Imidazol-4-yl)-2-oxopropyl phosphate. D-erythro-1-(Imidazol-4-yl)glycerol 3-phosphate <=> 3-(Imidazol-4-yl)-2-oxopropyl phosphate + H2O (R03457, EC 4.2.1.19). Catalysed by imidazoleglycerol-phosphate dehydratase: hisB (HTZ78_03105).
Step 7: 3-(Imidazol-4-yl)-2-oxopropyl phosphate <=> L-Histidinol phosphate. L-Histidinol phosphate + 2-Oxoglutarate <=> 3-(Imidazol-4-yl)-2-oxopropyl phosphate + L-Glutamate (R03243, EC 2.6.1.9). Catalysed by histidinol-phosphate aminotransferase: hisC (HTZ78_10665).
Step 8: L-Histidinol phosphate <=> L-Histidinol. Reaction R03013.
Step 9: L-Histidinol <=> L-Histidinal. Reaction R03012.
Step 10: L-Histidinal <=> L-Histidine. Reaction R01163.

## Shikimate pathway, phosphoenolpyruvate + erythrose-4P => chorismate (module M00022, partly present)
Step 1: Phosphoenolpyruvate + D-Erythrose 4-phosphate <=> 2-Dehydro-3-deoxy-D-arabino-heptonate 7-phosphate. Phosphoenolpyruvate + D-Erythrose 4-phosphate + H2O <=> 2-Dehydro-3-deoxy-D-arabino-heptonate 7-phosphate + Orthophosphate (R01826, EC 2.5.1.54). Catalysed by 3-deoxy-7-phosphoheptulonate synthase: aroF (HTZ78_04065).
Step 2: 2-Dehydro-3-deoxy-D-arabino-heptonate 7-phosphate <=> 3-Dehydroquinate. Reaction R03083.
Step 3: 3-Dehydroquinate <=> 3-Dehydroshikimate. 3-Dehydroquinate <=> 3-Dehydroshikimate + H2O (R03084, EC 4.2.1.10). Catalysed by 3-dehydroquinate dehydratase II: aroQ (HTZ78_12275).
Step 4: 3-Dehydroshikimate <=> Shikimate. Reaction R02413.
Step 5: Shikimate <=> Shikimate 3-phosphate. Reaction R02412.
Step 6: Shikimate 3-phosphate <=> 5-O-(1-Carboxyvinyl)-3-phosphoshikimate. Phosphoenolpyruvate + Shikimate 3-phosphate <=> Orthophosphate + 5-O-(1-Carboxyvinyl)-3-phosphoshikimate (R03460, EC 2.5.1.19). Catalysed by 3-phosphoshikimate 1-carboxyvinyltransferase: aroA (HTZ78_08940).
Step 7: 5-O-(1-Carboxyvinyl)-3-phosphoshikimate <=> Chorismate. 5-O-(1-Carboxyvinyl)-3-phosphoshikimate <=> Chorismate + Orthophosphate (R01714, EC 4.2.3.5). Catalysed by chorismate synthase: aroC (HTZ78_12775).

## Trehalose biosynthesis, D-glucose-1P => trehalose (module M00565, partly present)
Step 1: D-Glucose 1-phosphate <=> ADP-glucose. ATP + D-Glucose 1-phosphate <=> Diphosphate + ADP-glucose (R00948, EC 2.7.7.27). Catalysed by glucose-1-phosphate adenylyltransferase: HTZ78_03435.
Step 2: ADP-glucose <=> Amylose. ADP-glucose + Amylose <=> ADP + Amylose (R02421, EC 2.4.1.21). Catalysed by starch synthase: glgA (HTZ78_01160), glgA (HTZ78_02635).
Step 3: Amylose <=> Starch (R02110, EC 2.4.1.18). Catalysed by 1,4-alpha-glucan branching enzyme: glgB (HTZ78_10790).
Step 4: Starch <=> Maltodextrin. Starch + n H2O <=> (n+1) Maltodextrin (R11261, EC 3.2.1.68). Catalysed by isoamylase: glgX (HTZ78_05650), glgX (HTZ78_14750).
Step 5: Maltodextrin <=> 1-alpha-D-[(1->4)-alpha-D-Glucosyl](n-1)-alpha-D-glucopyranoside. Reaction R01824.
Step 6: 1-alpha-D-[(1->4)-alpha-D-Glucosyl](n-1)-alpha-D-glucopyranoside <=> alpha,alpha-Trehalose. Reaction R11256.

## Phenylalanine biosynthesis, chorismate => phenylpyruvate => phenylalanine (module M00024, partly present)
Step 1: Chorismate <=> Prephenate (R01715, EC 5.4.99.5). Catalysed by chorismate mutase: aroH (HTZ78_04640).
Step 2: Prephenate <=> Phenylpyruvate. Prephenate <=> Phenylpyruvate + H2O + CO2 (R01373, EC 4.2.1.51). Catalysed by prephenate dehydratase: pheA (HTZ78_00205).
Step 3: Phenylpyruvate <=> L-Phenylalanine. L-Phenylalanine + 2-Oxoglutarate <=> Phenylpyruvate + L-Glutamate (R00694, EC 2.6.1.9). Catalysed by histidinol-phosphate aminotransferase: hisC.

## Further reactions
- 15-cis-Phytoene <=> 15,9'-dicis-Phytofluene. 15-cis-Phytoene + Plastoquinone <=> 15,9'-dicis-Phytofluene + Plastoquinol (R09653, EC 1.3.5.5). Catalysed by 15-cis-phytoene desaturase: pds (HTZ78_10745).
- 15,9'-dicis-Phytofluene <=> 9,15,9'-tricis-zeta-Carotene. 15,9'-dicis-Phytofluene + Plastoquinone <=> 9,15,9'-tricis-zeta-Carotene + Plastoquinol (R09654, EC 1.3.5.5). Catalysed by 15-cis-phytoene desaturase: pds.
- 9,9'-dicis-zeta-Carotene <=> 7,9,9'-tricis-Neurosporene. 9,9'-dicis-zeta-Carotene + Quinone <=> 7,9,9'-tricis-Neurosporene + Hydroquinone (R09656, EC 1.3.5.6). Catalysed by zeta-carotene desaturase: zds (HTZ78_03750).
- 7,9,9'-tricis-Neurosporene <=> 7,9,7',9'-tetracis-Lycopene. 7,9,9'-tricis-Neurosporene + Quinone <=> 7,9,7',9'-tetracis-Lycopene + Hydroquinone (R09658, EC 1.3.5.6). Catalysed by zeta-carotene desaturase: zds.
- 7,9,7',9'-tetracis-Lycopene <=> Lycopene (R07512, EC 5.2.1.13). Catalysed by prolycopene isomerase: crtH (HTZ78_10065).
- all-trans-Phytofluene <=> all-trans-zeta-Carotene. all-trans-Phytofluene + Acceptor <=> all-trans-zeta-Carotene + Reduced acceptor (R04787, EC 1.3.5.5). Catalysed by 15-cis-phytoene desaturase: pds.
- all-trans-zeta-Carotene <=> all-trans-Neurosporene. all-trans-zeta-Carotene + Reduced acceptor + Oxygen <=> all-trans-Neurosporene + 2 H2O + Acceptor (R04798, EC 1.3.5.6). Catalysed by zeta-carotene desaturase: zds.
- all-trans-Neurosporene <=> Lycopene. all-trans-Neurosporene + Reduced acceptor + Oxygen <=> Lycopene + Acceptor + 2 H2O (R04800, EC 1.3.5.6). Catalysed by zeta-carotene desaturase: zds.
- Isochorismate <=> 2-Succinyl-5-enolpyruvyl-6-hydroxy-3-cyclohexene-1-carboxylate. Isochorismate + 2-Oxoglutarate <=> 2-Succinyl-5-enolpyruvyl-6-hydroxy-3-cyclohexene-1-carboxylate + CO2 (R08165, EC 2.2.1.9). Catalysed by 2-succinyl-5-enolpyruvyl-6-hydroxy-3-cyclohexene-1-carboxylate synthase: menD (HTZ78_16280).
- 2-Succinylbenzoyl-CoA <=> 1,4-Dihydroxy-2-naphthoyl-CoA. 2-Succinylbenzoyl-CoA <=> 1,4-Dihydroxy-2-naphthoyl-CoA + H2O (R07263, EC 4.1.3.36). Catalysed by naphthoate synthase: menB (HTZ78_14045).
- 1,4-Dihydroxy-2-naphthoyl-CoA <=> 1,4-Dihydroxy-2-naphthoate. 1,4-Dihydroxy-2-naphthoyl-CoA + H2O <=> 1,4-Dihydroxy-2-naphthoate + CoA (R07262, EC 3.1.2.28). Catalysed by 1,4-dihydroxy-2-naphthoyl-CoA hydrolase: HTZ78_02270.
- 2-Carboxy-1,4-naphthoquinone + Phytyl diphosphate <=> 2-Phytyl-1,4-naphthoquinone. Phytyl diphosphate + 2-Carboxy-1,4-naphthoquinone <=> 2-Phytyl-1,4-naphthoquinone + Diphosphate + CO2 (R12255, EC 2.5.1.130). Catalysed by 2-carboxy-1,4-naphthoquinone phytyltransferase: menA (HTZ78_00705).
- Demethylphylloquinol <=> Phylloquinol. Demethylphylloquinol + S-Adenosyl-L-methionine <=> Phylloquinol + S-Adenosyl-L-homocysteine (R04994, EC 2.1.1.329). Catalysed by demethylphylloquinol methyltransferase: ubiE (HTZ78_13810).
- 2-Phosphoglycolate <=> Glycolate. 2-Phosphoglycolate + H2O <=> Glycolate + Orthophosphate (R01334, EC 3.1.3.18). Catalysed by phosphoglycolate phosphatase: HTZ78_00880, HTZ78_11355, HTZ78_13440.
- Glycolate + Oxygen <=> Glyoxylate + Hydrogen peroxide (R00475, EC 1.1.3.15). Catalysed by glycolate dehydrogenase FAD-linked subunit: glcD (HTZ78_07130); glycolate dehydrogenase iron-sulfur subunit: HTZ78_11020.
- Glycine <=> Ammonia. Glycine + Tetrahydrofolate + NAD+ <=> 5,10-Methylenetetrahydrofolate + Ammonia + CO2 + NADH + H+ (R01221, EC 1.4.1.27). Catalysed by glycine cleavage system P protein (glycine dehydrogenase): gcvP (HTZ78_09175); dihydrolipoyl dehydrogenase: lpdA (HTZ78_01265); glycine cleavage system T protein (aminomethyltransferase): gcvT (HTZ78_15370); glycine cleavage system H protein: gcvH (HTZ78_15085).
- GTP <=> 2,5-Diamino-6-(5-phospho-D-ribosylamino)pyrimidin-4(3H)-one. GTP + 4 H2O <=> Formate + 2,5-Diamino-6-(5-phospho-D-ribosylamino)pyrimidin-4(3H)-one + 2 Orthophosphate (R00425, EC 3.5.4.25). Catalysed by 3,4-dihydroxy 2-butanone 4-phosphate synthase / GTP cyclohydrolase II: ribA (HTZ78_10500).
- 2,5-Diamino-6-(5-phospho-D-ribosylamino)pyrimidin-4(3H)-one <=> 5-Amino-6-(5'-phosphoribosylamino)uracil. 2,5-Diamino-6-(5-phospho-D-ribosylamino)pyrimidin-4(3H)-one + H2O <=> 5-Amino-6-(5'-phosphoribosylamino)uracil + Ammonia (R03459, EC 3.5.4.26). Catalysed by diaminohydroxyphosphoribosylaminopyrimidine deaminase / 5-amino-6-(5-phosphoribosylamino)uracil reductase: ribD (HTZ78_02025).
- 5-Amino-6-(5'-phosphoribosylamino)uracil <=> 5-Amino-6-(5'-phospho-D-ribitylamino)uracil. 5-Amino-6-(5'-phospho-D-ribitylamino)uracil + NADP+ <=> 5-Amino-6-(5'-phosphoribosylamino)uracil + NADPH + H+ (R03458, EC 1.1.1.193). Catalysed by diaminohydroxyphosphoribosylaminopyrimidine deaminase / 5-amino-6-(5-phosphoribosylamino)uracil reductase: ribD.
- D-Ribulose 5-phosphate <=> L-3,4-Dihydroxybutan-2-one 4-phosphate. D-Ribulose 5-phosphate <=> L-3,4-Dihydroxybutan-2-one 4-phosphate + Formate (R07281, EC 4.1.99.12). Catalysed by 3,4-dihydroxy 2-butanone 4-phosphate synthase / GTP cyclohydrolase II: ribA.
- 6,7-Dimethyl-8-(D-ribityl)lumazine <=> Riboflavin. 2 6,7-Dimethyl-8-(D-ribityl)lumazine <=> Riboflavin + 5-Amino-6-(1-D-ribitylamino)uracil (R00066, EC 2.5.1.9). Catalysed by riboflavin synthase: ribE (HTZ78_08805).
- Uroporphyrinogen III <=> Precorrin 2. 2 S-Adenosyl-L-methionine + Uroporphyrinogen III <=> 2 S-Adenosyl-L-homocysteine + Precorrin 2 (R03194, EC 2.1.1.107). Catalysed by uroporphyrin-III C-methyltransferase: cobA (HTZ78_16135); uroporphyrinogen III methyltransferase / synthase: cobA.
- Anthraniloyl-CoA <=> 2-Methylquinolin-4-ol. Anthraniloyl-CoA + 2 Malonyl-CoA <=> 2-Methylquinolin-4-ol + 3 CO2 + 3 CoA (R12049, EC 2.3.1.-). Catalysed by acyl carrier protein: acpP (HTZ78_10460).
- Indoleglycerol phosphate <=> Indole. Indoleglycerol phosphate <=> Indole + D-Glyceraldehyde 3-phosphate (R02340, EC 4.2.1.20). Catalysed by tryptophan synthase alpha chain: trpA; tryptophan synthase beta chain: trpB.
- L-Aspartate 4-semialdehyde <=> (2S,4S)-4-Hydroxy-2,3,4,5-tetrahydrodipicolinate. L-Aspartate 4-semialdehyde + Pyruvate <=> (2S,4S)-4-Hydroxy-2,3,4,5-tetrahydrodipicolinate + H2O (R10147, EC 4.3.3.7). Catalysed by 4-hydroxy-tetrahydrodipicolinate synthase: dapA (HTZ78_17160).
- meso-2,6-Diaminoheptanedioate <=> L-Lysine. meso-2,6-Diaminoheptanedioate <=> L-Lysine + CO2 (R00451, EC 4.1.1.20). Catalysed by diaminopimelate decarboxylase: lysA (HTZ78_09285).
